# Phosphatidylcholine Biosynthesis PC(20:4(8Z,11Z,14Z,17Z)/18:3(9Z,12Z,15Z)) (PW151961)

Organism: Bos taurus
Category: Metabolic
Propagated by homology from PW015618

## Reactions among these elements
1. Ethanolamine + Adenosine triphosphate => O-Phosphoethanolamine + Adenosine diphosphate + Hydrogen Ion; enzyme: Choline/ethanolamine kinase
2. Cytidine triphosphate + O-Phosphoethanolamine => Pyrophosphate + CDP-ethanolamine; enzyme: Ethanolamine-phosphate cytidylyltransferase (PCYT2)
3. CDP-ethanolamine + DG(20:4(8Z,11Z,14Z,17Z)/18:3(9Z,12Z,15Z)/0:0) => Cytidine monophosphate + PE(20:4(8Z,11Z,14Z,17Z)/18:3(9Z,12Z,15Z)); enzyme: Choline/ethanolaminephosphotransferase
4. S-Adenosylmethionine + PE(20:4(8Z,11Z,14Z,17Z)/18:3(9Z,12Z,15Z)) => S-Adenosylhomocysteine + PE-NMe(20:4(8Z,11Z,14Z,17Z)/18:3(9Z,12Z,15Z)); enzyme: Phosphatidylethanolamine N-methyltransferase
5. PE-NMe(20:4(8Z,11Z,14Z,17Z)/18:3(9Z,12Z,15Z)) + S-Adenosylmethionine => PE-NMe2(20:4(8Z,11Z,14Z,17Z)/18:3(9Z,12Z,15Z)) + S-Adenosylhomocysteine; enzyme: Phosphatidylethanolamine N-methyltransferase
6. S-Adenosylmethionine + PE-NMe2(20:4(8Z,11Z,14Z,17Z)/18:3(9Z,12Z,15Z)) => S-Adenosylhomocysteine + PC(20:4(8Z,11Z,14Z,17Z)/18:3(9Z,12Z,15Z)); enzyme: Phosphatidylethanolamine N-methyltransferase
7. Choline + Adenosine triphosphate => Phosphorylcholine + Adenosine diphosphate; enzyme: Choline/ethanolamine kinase
8. Phosphorylcholine + Cytidine triphosphate + Hydrogen Ion => CDP-Choline + Pyrophosphate; enzyme: Choline-phosphate cytidylyltransferase (PCYT2)
9. CDP-Choline + DG(20:4(8Z,11Z,14Z,17Z)/18:3(9Z,12Z,15Z)/0:0) => Cytidine monophosphate + Hydrogen Ion + PC(20:4(8Z,11Z,14Z,17Z)/18:3(9Z,12Z,15Z)); enzyme: Choline/ethanolaminephosphotransferase
10. Phosphorylcholine => CDP-Choline; enzyme: Choline-phosphate cytidylyltransferase A (PCYT2)
11. PS(20:4(8Z,11Z,14Z,17Z)/18:3(9Z,12Z,15Z)) => PE(20:4(8Z,11Z,14Z,17Z)/18:3(9Z,12Z,15Z)) + Carbon dioxide; enzyme: Phosphatidylserine decarboxylase

## Proteins
Ethanolamine-phosphate cytidylyltransferase (PCYT2, Q5EA75); Phosphatidylethanolamine N-methyltransferase (PEMT, Q7YRH6); Choline-phosphate cytidylyltransferase; Choline/ethanolamine kinase; Choline/EthanolaminePhosphoTransferase

## Genes in the diagram
CHKA, CHPT1

## Metabolites
Adenosine diphosphate; Adenosine triphosphate; Carbon dioxide; CDP-Choline; CDP-ethanolamine; Choline; Cytidine monophosphate; Cytidine triphosphate; DG(20:4(8Z,11Z,14Z,17Z)/18:3(9Z,12Z,15Z)/0:0); Ethanolamine; Hydrogen Ion; O-Phosphoethanolamine; PC(20:4(8Z,11Z,14Z,17Z)/18:3(9Z,12Z,15Z)); PE(20:4(8Z,11Z,14Z,17Z)/18:3(9Z,12Z,15Z)); PE-NMe(20:4(8Z,11Z,14Z,17Z)/18:3(9Z,12Z,15Z)); PE-NMe2(20:4(8Z,11Z,14Z,17Z)/18:3(9Z,12Z,15Z)); Phosphorylcholine; PS(20:4(8Z,11Z,14Z,17Z)/18:3(9Z,12Z,15Z)); Pyrophosphate; S-Adenosylhomocysteine; S-Adenosylmethionine

## Description
Phosphatidylcholines (PC) are a class of phospholipids that incorporate a phosphocholine headgroup into a diacylglycerol backbone. They are the most abundant phospholipid in eukaryotic cell membranes and has both structural and signalling roles. In eukaryotes, there exist two phosphatidylcholine biosynthesis pathways: the Kennedy pathway and the methylation pathway. The Kennedy pathway begins with the direct phosphorylation of free choline into phosphocholine followed by conversion into CDP-choline and subsequently phosphatidylcholine. It is the major synthesis route in animals. The methylation pathway involves the 3 successive methylations of phosphatidylethanolamine to form phosphatidylcholine. The first reaction of the Kennedy pathway involves the cytosol-localized enzyme choline/ethanolamine kinase catalyzing the conversion of choline into phosphocholine. Second, choline-phosphate cytidylyltransferase, localized to the endoplasmic reticulum membrane, catalyzes the conversion of phosphocholine to CDP-choline. Last, choline/ethanolaminephosphotransferase catalyzes phosphatidylcholine biosynthesis from CDP-choline. It requires either magnesium or manganese ions as cofactors. A parallel Kennedy pathway forms phosphatidylethanolamine from ethanolamine - the only difference being a different enzyme, ethanolamine-phosphate cytidylyltransferase, catalyzing the second step. Phosphatidylethanolamine is also synthesized from phosphatidylserine in the mitochondrial membrane by phosphatidylserine decarboxylase. Phosphatidylethanolamine funnels into the methylation pathway in which phosphatidylethanolamine N-methyltransferase (PEMT) then catalyzes three sequential N-methylation steps to convert phosphatidylethanolamine to phosphatidylcholine. PEMT uses S-adenosyl-L-methionine as a methyl donor.